# Triacylglycerol Degradation TG(22:0/20:0/18:0) (SMP0013992, PW014856)

Organism: Arabidopsis thaliana
Category: Metabolite Pathway / Metabolic

## Summary
In higher plants, the primary seed storage reserve is triacylglycerol rather than carbohydrates. Thus, triacylglycerol degradation is an important pathway from which plants obtain energy for growth. First, triacylglycerol lipase, an enzyme localized to the oil body (storage vacuole) membrane, catalyzes the conversion of a triglyceride into a 1,2-diglyceride. Second, the predicted enzyme diglyceride lipase (coloured orange in the image) is theorized to catalyze the conversion of a 1,2-diglyceride iinto a 2-acylglycerol. Third, a 2-acylglycerol is spontaneously converted into a 1-monoglyceride. Fourth, acylhydrolase catalyzes the conversion of a 1-monoglyceride into glycerol. Fifth, glycerol kinase catalyzes the conversion of glycerol into glycerol 3-phosphate. Sixth, glycerol-3-phosphate dehydrogenase (coloured dark green in the image), localized to the mitochondrial inner membrane, catalyzes the conversion of glycerol 3-phosphate into glycerone phosphate.

## Proteins
glycerol kinase (NHO1, Q9M8L4); acylhydrolase (DSEL, O49523); glycerol 3-phosphate transporter (?, Z0Z000); glycerol-3-phosphate dehydrogenase (SDP6, Q9SS48); diglyceride lipase (?, Z0Z000); triacylglycerol lipase (SDP1, Q9LZA6)

## Metabolites
Adenosine diphosphate; Adenosine triphosphate; Arachidic acid; Behenic acid; DG(22:0/20:0/0:0); Glycerol; Glycerol 3-phosphate; Glycerone phosphate; Hydrogen Ion; MG(0:0/20:0/0:0); MG(20:0/0:0/0:0); Stearic acid; TG(22:0/20:0/18:0); Water; an electron-transfer quinone; electron-transfer quinol

## Reactions
1. Water + TG(22:0/20:0/18:0) => DG(22:0/20:0/0:0) + Stearic acid + Hydrogen Ion; catalysed by triacylglycerol lipase (SDP1); EC 3.1.1.3
2. DG(22:0/20:0/0:0) + Water => MG(0:0/20:0/0:0) + Hydrogen Ion + Behenic acid; catalysed by diglyceride lipase (?); EC 3.1.1.34/3.1.1.79
3. MG(0:0/20:0/0:0) => MG(20:0/0:0/0:0); spontaneous
4. Water + MG(20:0/0:0/0:0) => Glycerol + Arachidic acid + Hydrogen Ion; catalysed by acylhydrolase (DSEL); EC 3.1.1.23
5. Glycerol + Adenosine triphosphate <=> Adenosine diphosphate + Hydrogen Ion + Glycerol 3-phosphate; catalysed by glycerol kinase (NHO1); EC 2.7.1.30
6. Transport: Glycerol 3-phosphate [Cytosol] => Glycerol 3-phosphate [Mitochondrial Inner Membrane]; transporter: glycerol 3-phosphate transporter (?)
7. Glycerol 3-phosphate + an electron-transfer quinone => Glycerone phosphate + electron-transfer quinol; catalysed by glycerol-3-phosphate dehydrogenase (SDP6); EC 1.1.5.3

## Linked pathways
diacylglycerol and triacylglycerol biosynthesis via TG(22:0/20:0/18:0)

## References
PMID 22303259, PMID 21477884, PMID 14756771, PMID 12586344, PMID 11130712, PMID 27862469, PMID 11130713